De Novo Triacylglycerol Biosynthesis TG(18:1(11Z)/18:1(9Z)/18:4(6Z,9Z,12Z,15Z)) (SMP0074876, PW075892)

Organism: Bos taurus
Category: Metabolite Pathway / Metabolic
Propagated by homology from SMP0021844

Description:
A triglyceride (TG, triacylglycerol, TAG, or triacylglyceride) is an ester derived from glycerol and three fatty acids. Triglycerides are the main constituents of body fat in humans and other animals, as well as vegetable fat. They are also present in the blood to enable the bidirectional transference of adipose fat and blood glucose from the liver, and are a major component of human skin oils (Wikipedia). De novo biosynthesis of triglycerides is also known as the phosphatidic acid pathway, and it is mainly associated with the liver and adipose tissue. All membrane-localized enzymes are coloured dark green in the image. First, dihydroxyacetone phosphate (or glycerone phosphate) from glycolysis is used by the cytosolic enzyme glycerol-3-phosphate dehydrogenase [NAD(+)] to synthesize sn-glycerol 3-phosphate. Second, the mitochondrial outer membrane enzyme glycerol-3-phosphate acyltransferase esterifies an acyl-group to the sn-1 position of sn-glycerol 3-phosphate to form 1-acyl-sn-glycerol 3-phosphate (lysophosphatidic acid or LPA). The next three steps are localized to the endoplasmic reticulum membrane. The enzyme 1-acyl-sn-glycerol-3-phosphate acyltransferase converts LPA into phosphatidic acid (1,2-diacyl-sn-glycerol 3-phosphate) by esterifying an acyl-group to the sn-2 position of the glycerol backbone. Next, magnesium-dependent phosphatidate phosphatase catalyzes the conversion of phosphatidic acid into diacylglycerol. Last, the enzyme diacylglycerol O-acyltransferase synthesizes triacylglycerol from diacylglycerol and a fatty acyl-CoA.

Reactions and transport:
1. NADH + Dihydroxyacetone phosphate + Hydrogen Ion => NAD + Glycerol 3-phosphate; catalysed by Glycerol-3-phosphate dehydrogenase [NAD(+)], cytoplasmic (GPD1)
2. Glycerol 3-phosphate + cis-Vaccenoyl-CoA => Coenzyme A + LPA(18:1(11Z)/0:0); catalysed by Dihydroxyacetone phosphate acyltransferase (GNPAT)
3. Transport: LPA(18:1(11Z)/0:0) [Mitochondrial Outer Membrane] => LPA(18:1(11Z)/0:0) [Endoplasmic Reticulum Membrane]
4. Oleoyl-CoA + LPA(18:1(11Z)/0:0) => Coenzyme A + PA(18:1(11Z)/18:1(9Z)); catalysed by 1-acyl-sn-glycerol-3-phosphate acyltransferase alpha (AGPAT1)
5. Water + PA(18:1(11Z)/18:1(9Z)) => DG(18:1(11Z)/18:1(9Z)/0:0) + Phosphate; catalysed by Lipin 1 (LPIN1)
6. DG(18:1(11Z)/18:1(9Z)/0:0) + Stearidonoyl-CoA => Coenzyme A + TG(18:1(11Z)/18:1(9Z)/18:4(6Z,9Z,12Z,15Z)); catalysed by Diacylglycerol O-acyltransferase 1 (DGAT1)

Linked pathways:
Glycolysis via Dihydroxyacetone phosphate

Proteins:
Glycerol-3-phosphate dehydrogenase [NAD(+)], cytoplasmic (GPD1, Q5EA88); Dihydroxyacetone phosphate acyltransferase (GNPAT, A4IF87); Lipin 1 (LPIN1, E1BPE8); Diacylglycerol O-acyltransferase 1 (DGAT1, Q8MK44); 1-acyl-sn-glycerol-3-phosphate acyltransferase alpha (AGPAT1, Q95JH2)

Metabolites:
Coenzyme A; DG(18:1(11Z)/18:1(9Z)/0:0); Dihydroxyacetone phosphate; Glycerol 3-phosphate; Hydrogen Ion; LPA(18:1(11Z)/0:0); NAD; NADH; Oleoyl-CoA; PA(18:1(11Z)/18:1(9Z)); Phosphate; Stearidonoyl-CoA; TG(18:1(11Z)/18:1(9Z)/18:4(6Z,9Z,12Z,15Z)); Water; cis-Vaccenoyl-CoA

References:
PMID 8944226, PMID 16305752, PMID 11860120, PMID 19393038, PMID 11827942, PMID 12077321